Path2Models BMID000000140653: Zeatin biosynthesis
Organism: Shigella flexneri 2a str. 301
2 reactions and 1 gene.
The model assigns no subsystems; reactions are grouped by the KEGG pathway of their KEGG reaction, so a group may be only a fragment of its pathway. Arrows are two-way because the pipeline did not curate directions.

1. delta2-isopentenyl-diphosphate:tRNA isopentenyltransferase, EC 2.5.1.75, 2.5.1.8
   Dimethylallyl diphosphate + polynucleotide <-> diphosphate(3-) + tRNA containing 6-isopentenyladenosine  (intracellular)
   Genes: miaA [SF4326]

2. R08078
   cis-zeatin riboside monophosphate <-> cis-prenyl-tRNA  (intracellular)